One subsystem of KBase model GCF_000227705.2, a genome-scale metabolic model of Thermobacillus composti KWC4: 3 reactions and 3 genes.
The model file names no subsystems; reactions are grouped by the subsystem or pathway that their identifiers have in BiGG, VMH, KEGG or MetaCyc, so a group may be only a fragment of its pathway.

1. AMP,sulfite:thioredoxin-disulfide oxidoreductase(adenosine-5'-phosphosulfate-forming), EC 1.8.4.10
   APS + trdrd → AMP + H+ + Sulfite + trdox  (cytosol)
   Genes: THECO_RS01520

2. hydrogen-sulfide:NADP+ oxidoreductase, EC 1.8.1.2, 1.8.2.2
   3 H2O + 3 NADP + H2S ⇌ 3 NADPH + 3 H+ + Sulfite  (cytosol)
   Genes: THECO_RS00090 and THECO_RS00085

3. adenosine 3',5'-bisphosphate,sulfite:oxidized-thioredoxin oxidoreductase (3'-phosphoadenosine-5'-phosphosulfate -forming), EC 1.8.4.8
   3-phosphoadenylylsulfate + trdrd → Adenosine 3-5-bisphosphate + H+ + Sulfite + trdox  (cytosol)
   Genes: THECO_RS01520

Subsystem: Sulfur metabolism